Glycerolipid metabolism in an organism or community that the file does not name
Subsystem of FNEB6-bin-10_model_KBase_model (celawson87/reverseEcology), a genome-scale metabolic model of an organism or community that the file does not name. It holds 3 reactions and 10 genes.
The model file names no subsystems; reactions are grouped by the subsystem or pathway that their identifiers have in BiGG, VMH, KEGG or MetaCyc, so a group may be only a fragment of its pathway.

1. ATP:glycerol 3-phosphotransferase (rxn00615_c0), EC 2.7.1.30
   ATP + Glycerol <=> ADP + H+ + Glycerol-3-phosphate  (cytosol_0)
   Genes: FNEB6-bin-10.genome.CDS.11273

2. Glycerol:NAD+ oxidoreductase (rxn00763_c0), EC 1.1.1.-, 1.1.1.1, 1.1.1.21
   NAD + Glycerol <=> NADH + H+ + D-Glyceraldehyde  (cytosol_0)
   Genes: FNEB6-bin-10.genome.CDS.11496 or FNEB6-bin-10.genome.CDS.12899 or FNEB6-bin-10.genome.CDS.13084 or FNEB6-bin-10.genome.CDS.10654 or FNEB6-bin-10.genome.CDS.10044

3. D-Glyceraldehyde:NAD+ oxidoreductase (rxn01286_c0), EC 1.2.1.3
   H2O + NAD + D-Glyceraldehyde => NADH + 2 H+ + Glycerate  (cytosol_0)
   Genes: FNEB6-bin-10.genome.CDS.13174 or FNEB6-bin-10.genome.CDS.9733 or FNEB6-bin-10.genome.CDS.9863 or FNEB6-bin-10.genome.CDS.11591

Genes: FNEB6-bin-10.genome.CDS.11273, FNEB6-bin-10.genome.CDS.11496, FNEB6-bin-10.genome.CDS.12899, FNEB6-bin-10.genome.CDS.13084, FNEB6-bin-10.genome.CDS.10654, FNEB6-bin-10.genome.CDS.10044, FNEB6-bin-10.genome.CDS.13174, FNEB6-bin-10.genome.CDS.9733, FNEB6-bin-10.genome.CDS.9863, FNEB6-bin-10.genome.CDS.11591